One subsystem of paerophilum (SophiaSantos/DesignOptimizationMicrobialCommunities), a genome-scale metabolic model of an organism or community that the file does not name: 4 reactions.
The model file names no subsystems; reactions are grouped by the subsystem or pathway that their identifiers have in BiGG, VMH, KEGG or MetaCyc, so a group may be only a fragment of its pathway.

1. Acetyl-CoA + alpha-D-Glucosamine 1-phosphate => CoA + N-Acetyl-alpha-D-glucosamine 1-phosphate
   alpha-D-Glucosamine 1-phosphate + Acetyl-CoA → CoA + N-Acetyl-alpha-D-glucosamine 1-phosphate  (cytoplasmic)

2. UTP + N-Acetyl-alpha-D-glucosamine 1-phosphate <=> Diphosphate + UDP-N-acetyl-alpha-D-glucosamine
   UTP + N-Acetyl-alpha-D-glucosamine 1-phosphate ⇌ Diphosphate + UDP-N-acetyl-alpha-D-glucosamine  (cytoplasmic)

3. UDP-N-acetyl-alpha-D-glucosamine <=> UDP-N-acetyl-D-galactosamine
   UDP-N-acetyl-alpha-D-glucosamine ⇌ UDP-N-acetyl-D-galactosamine  (cytoplasmic)

4. alpha-D-Glucosamine 1-phosphate <=> D-Glucosamine 6-phosphate
   alpha-D-Glucosamine 1-phosphate ⇌ D-Glucosamine 6-phosphate  (cytoplasmic)

Subsystem: Amino sugar and nucleotide sugar metabolism